Pathway: Aminoacyl-tRNA biosynthesis - Pseudomonas sp. UW4
KEGG pathway ppuu00970
Organism: Pseudomonas sp. UW4 (Prokaryotes > Bacteria > other Gammaproteobacteria > Pseudomonas)
Genes are placed on KEGG's reference pathway by orthology. The organism may not use every step.
Class: Genetic Information Processing > Translation

[Reactions]
  L-Tyrosine => L-Tyrosyl-tRNA(Tyr). ATP + L-Tyrosine + tRNA(Tyr) <=> AMP + Diphosphate + L-Tyrosyl-tRNA(Tyr) (R02918, EC 6.1.1.1). Catalysed by tyrosyl-tRNA synthetase: tyrS (PputUW4_04901).
  L-Alanine => L-Alanyl-tRNA. ATP + L-Alanine + tRNA(Ala) <=> AMP + Diphosphate + L-Alanyl-tRNA (R03038, EC 6.1.1.7). Catalysed by alanyl-tRNA synthetase: alaS (PputUW4_04165).
  L-Arginine => L-Arginyl-tRNA(Arg). ATP + L-Arginine + tRNA(Arg) <=> AMP + Diphosphate + L-Arginyl-tRNA(Arg) (R03646, EC 6.1.1.19). Catalysed by arginyl-tRNA synthetase: argS (PputUW4_00338).
  L-Asparaginyl-tRNA(Asn) => L-Aspartyl-tRNA(Asn). L-Asparaginyl-tRNA(Asn) + L-Glutamate + Orthophosphate + ADP <=> L-Aspartyl-tRNA(Asn) + L-Glutamine + ATP + H2O (R04212, EC 6.3.5.6). Catalysed by aspartyl-tRNA(Asn)/glutamyl-tRNA(Gln) amidotransferase subunit A: gatA (PputUW4_00761); aspartyl-tRNA(Asn)/glutamyl-tRNA(Gln) amidotransferase subunit B: gatB (PputUW4_00760); aspartyl-tRNA(Asn)/glutamyl-tRNA(Gln) amidotransferase subunit C: gatC (PputUW4_00762).
  L-Cysteine => L-Cysteinyl-tRNA(Cys). ATP + L-Cysteine + tRNA(Cys) <=> AMP + Diphosphate + L-Cysteinyl-tRNA(Cys) (R03650, EC 6.1.1.16). Catalysed by cysteinyl-tRNA synthetase: cysS (PputUW4_01780).
  L-Glutamine => Glutaminyl-tRNA. ATP + L-Glutamine + tRNA(Gln) <=> AMP + Diphosphate + Glutaminyl-tRNA (R03652, EC 6.1.1.18). Catalysed by glutaminyl-tRNA synthetase: glnS (PputUW4_01779).
  Glutaminyl-tRNA => L-Glutamyl-tRNA(Gln). Glutaminyl-tRNA + L-Glutamate + Orthophosphate + ADP <=> L-Glutamyl-tRNA(Gln) + L-Glutamine + ATP + H2O (R03905, EC 6.3.5.7). Catalysed by aspartyl-tRNA(Asn)/glutamyl-tRNA(Gln) amidotransferase subunit A: gatA; aspartyl-tRNA(Asn)/glutamyl-tRNA(Gln) amidotransferase subunit B: gatB; aspartyl-tRNA(Asn)/glutamyl-tRNA(Gln) amidotransferase subunit C: gatC.
  Glycine => Glycyl-tRNA(Gly). ATP + Glycine + tRNA(Gly) <=> AMP + Diphosphate + Glycyl-tRNA(Gly) (R03654, EC 6.1.1.14). Catalysed by glycyl-tRNA synthetase alpha chain: glyQ (PputUW4_00008); glycyl-tRNA synthetase beta chain: glyS (PputUW4_00007).
  L-Histidine => L-Histidyl-tRNA(His). ATP + L-Histidine + tRNA(His) <=> AMP + Diphosphate + L-Histidyl-tRNA(His) (R03655, EC 6.1.1.21). Catalysed by histidyl-tRNA synthetase: hisS (PputUW4_00940).
  L-Isoleucine => L-Isoleucyl-tRNA(Ile). ATP + L-Isoleucine + tRNA(Ile) <=> AMP + Diphosphate + L-Isoleucyl-tRNA(Ile) (R03656, EC 6.1.1.5). Catalysed by isoleucyl-tRNA synthetase: ileS (PputUW4_04668).
  L-Leucine => L-Leucyl-tRNA. ATP + L-Leucine + tRNA(Leu) <=> AMP + Diphosphate + L-Leucyl-tRNA (R03657, EC 6.1.1.4). Catalysed by leucyl-tRNA synthetase: leuS2 (PputUW4_04770), leuS1 (PputUW4_01812).
  L-Lysine => L-Lysyl-tRNA. ATP + L-Lysine + tRNA(Lys) <=> AMP + Diphosphate + L-Lysyl-tRNA (R03658, EC 6.1.1.6). Catalysed by lysyl-tRNA synthetase, class II: lysS (PputUW4_01048).
  L-Methionine => L-Methionyl-tRNA. ATP + L-Methionine + tRNA(Met) <=> AMP + Diphosphate + L-Methionyl-tRNA (R03659, EC 6.1.1.10). Catalysed by methionyl-tRNA synthetase: metG (PputUW4_04392).
  L-Methionyl-tRNA + 10-Formyltetrahydrofolate <=> Tetrahydrofolate + N-Formylmethionyl-tRNA (R03940, EC 2.1.2.9). Catalysed by methionyl-tRNA formyltransferase: fmt (PputUW4_00015).
  L-Phenylalanine => L-Phenylalanyl-tRNA(Phe). ATP + L-Phenylalanine + tRNA(Phe) <=> AMP + Diphosphate + L-Phenylalanyl-tRNA(Phe) (R03660, EC 6.1.1.20). Catalysed by phenylalanyl-tRNA synthetase alpha chain: pheS (PputUW4_03386); phenylalanyl-tRNA synthetase beta chain: pheT (PputUW4_03385).
  L-Proline => L-Prolyl-tRNA(Pro). ATP + L-Proline + tRNA(Pro) <=> AMP + Diphosphate + L-Prolyl-tRNA(Pro) (R03661, EC 6.1.1.15). Catalysed by prolyl-tRNA synthetase: proS1 (PputUW4_01146), proS2 (PputUW4_03053).
  L-Serine => L-Seryl-tRNA(Ser). ATP + L-Serine + tRNA(Ser) <=> AMP + Diphosphate + L-Seryl-tRNA(Ser) (R03662, EC 6.1.1.11). Catalysed by seryl-tRNA synthetase: serS (PputUW4_01834).
  L-Threonine => L-Threonyl-tRNA(Thr). ATP + L-Threonine + tRNA(Thr) <=> AMP + Diphosphate + L-Threonyl-tRNA(Thr) (R03663, EC 6.1.1.3). Catalysed by threonyl-tRNA synthetase: thrS1 (PputUW4_03390), thrS2 (PputUW4_05403).
  L-Tryptophan => L-Tryptophanyl-tRNA(Trp). ATP + L-Tryptophan + tRNA(Trp) <=> AMP + Diphosphate + L-Tryptophanyl-tRNA(Trp) (R03664, EC 6.1.1.2). Catalysed by tryptophanyl-tRNA synthetase: trpS (PputUW4_04535).
  L-Valine => L-Valyl-tRNA(Val). ATP + L-Valine + tRNA(Val) <=> AMP + Diphosphate + L-Valyl-tRNA(Val) (R03665, EC 6.1.1.9). Catalysed by valyl-tRNA synthetase: valS (PputUW4_04438).
  L-Aspartate => L-Aspartyl-tRNA(Asp). tRNA(Asp) + L-Aspartate + ATP <=> L-Aspartyl-tRNA(Asp) + Diphosphate + AMP (R05577, EC 6.1.1.12). Catalysed by aspartyl-tRNA synthetase: aspS (PputUW4_04300).
  L-Glutamate => L-Glutamyl-tRNA(Glu). tRNA(Glu) + L-Glutamate + ATP <=> L-Glutamyl-tRNA(Glu) + Diphosphate + AMP (R05578, EC 6.1.1.17). Catalysed by glutamyl-tRNA synthetase: gltX (PputUW4_03465).
  L-Serine => L-Seryl-tRNA(Sec). ATP + L-Serine + tRNA(Sec) <=> AMP + Diphosphate + L-Seryl-tRNA(Sec) (R08218, EC 6.1.1.11). Catalysed by seryl-tRNA synthetase: serS.
  L-Seryl-tRNA(Sec) => L-Selenocysteinyl-tRNA(Sec). L-Seryl-tRNA(Sec) + Selenophosphoric acid <=> L-Selenocysteinyl-tRNA(Sec) + Orthophosphate (R08219, EC 2.9.1.1). Catalysed by L-seryl-tRNA(Ser) seleniumtransferase: selA (PputUW4_02561).

[Other genes on the map]
  PputUW4_R0058: tRNA-Ala [K14218]
  PputUW4_R0056: tRNA-Ala [K14218]
  PputUW4_R0047: tRNA-Ala [K14218]
  PputUW4_R0014: tRNA-Ala [K14218]
  PputUW4_R0091: tRNA-Ala [K14218]
  PputUW4_R0022: tRNA-Ala [K14218]
  PputUW4_R0003: tRNA-Ala [K14218]
  PputUW4_R0078: tRNA-Ala [K14218]
  PputUW4_R0032: tRNA-Ala [K14218]
  PputUW4_R0007: tRNA-Arg [K14219]
  PputUW4_R0035: tRNA-Arg [K14219]
  PputUW4_R0069: tRNA-Arg [K14219]
  PputUW4_R0070: tRNA-Arg [K14219]
  PputUW4_R0071: tRNA-Arg [K14219]
  PputUW4_R0059: tRNA-Asn [K14220]
  PputUW4_R0084: tRNA-Asn [K14220]
  PputUW4_R0052: tRNA-Asp [K14221]
  PputUW4_R0053: tRNA-Asp [K14221]
  PputUW4_R0061: tRNA-Asp [K14221]
  PputUW4_R0063: tRNA-Asp [K14221]
  PputUW4_R0041: tRNA-Cys [K14222]
  PputUW4_R0044: tRNA-Gln [K14223]
  PputUW4_R0074: tRNA-Gln [K14223]
  PputUW4_R0055: tRNA-Glu [K14224]
  PputUW4_R0068: tRNA-Glu [K14224]
  PputUW4_R0057: tRNA-Glu [K14224]
  PputUW4_R0066: tRNA-Glu [K14224]
  PputUW4_R0040: tRNA-Gly [K14225]
  PputUW4_R0067: tRNA-Gly [K14225]
  PputUW4_R0065: tRNA-Gly [K14225]
  PputUW4_R0087: tRNA-Gly [K14225]
  PputUW4_R0028: tRNA-Gly [K14225]
  PputUW4_R0036: tRNA-His [K14226]
  PputUW4_R0038: tRNA-His [K14226]
  PputUW4_R0002: tRNA-Ile [K14227]
  PputUW4_R0013: tRNA-Ile [K14227]
  PputUW4_R0021: tRNA-Ile [K14227]
  PputUW4_R0031: tRNA-Ile [K14227]
  PputUW4_R0079: tRNA-Ile [K14227]
  PputUW4_R0092: tRNA-Ile [K14227]
  PputUW4_R0048: tRNA-Ile [K14227]
  PputUW4_R0010: tRNA-Leu [K14228]
  PputUW4_R0011: tRNA-Leu [K14228]
  PputUW4_R0017: tRNA-Leu [K14228]
  PputUW4_R0037: tRNA-Leu [K14228]
  PputUW4_R0042: tRNA-Leu [K14228]
  PputUW4_R0025: tRNA-Leu [K14228]
  PputUW4_R0073: tRNA-Lys [K14229]
  PputUW4_R0082: tRNA-Lys [K14229]
  PputUW4_R0018: tRNA-Met [K14230]
  PputUW4_R0027: tRNA-Met [K14230]
  PputUW4_R0026: tRNA-Met [K14230]
  PputUW4_R0075: tRNA-Met [K14230]
  PputUW4_R0094: tRNA-Met [K14230]
  PputUW4_R0009: tRNA-Phe [K14231]
  PputUW4_R0050: tRNA-Pro [K14232]
  PputUW4_R0081: tRNA-Pro [K14232]
  PputUW4_R0083: tRNA-Pro [K14232]
  PputUW4_R0060: tRNA-Ser [K14233]
  PputUW4_R0039: tRNA-Ser [K14233]
  PputUW4_R0029: tRNA-Ser [K14233]
  PputUW4_R0072: tRNA-Ser [K14233]
  PputUW4_R0008: tRNA-Thr [K14234]
  PputUW4_R0019: tRNA-Thr [K14234]
  PputUW4_R0086: tRNA-Thr [K14234]
  PputUW4_R0085: tRNA-Trp [K14235]
  PputUW4_R0088: tRNA-Tyr [K14236]
  PputUW4_R0051: tRNA-Val [K14237]
  PputUW4_R0054: tRNA-Val [K14237]
  PputUW4_R0064: tRNA-Val [K14237]
  PputUW4_R0062: tRNA-Val [K14237]
  PputUW4_R0043: tRNA-Sec [K14238]
